# 2-Oxocarboxylic acid metabolism - Candidatus Thiodictyon syntrophicum
KEGG pathway tsy01210
Organism: Candidatus Thiodictyon syntrophicum (Prokaryotes > Bacteria > other Gammaproteobacteria > Thiodictyon)
Genes are placed on KEGG's reference pathway by orthology. The organism may not use every step.
Only part of this genome's gene assignments is listed here.
Class: Pathway map

Valine/isoleucine biosynthesis, pyruvate => valine / 2-oxobutanoate => isoleucine (module M00019, complete in this genome):
(1) Pyruvate => (S)-2-Acetolactate. (S)-2-Acetolactate + CO2 <=> 2 Pyruvate (R00226, EC 2.2.1.6). Catalysed by acetolactate synthase I/II/III large subunit: THSYN_11060, THSYN_25725, THSYN_27935; acetolactate synthase I/III small subunit: THSYN_25720.
(2) (S)-2-Acetolactate <=> 3-Hydroxy-3-methyl-2-oxobutanoic acid (R05071, EC 1.1.1.86). Catalysed by ketol-acid reductoisomerase: THSYN_25715.
(3) 3-Hydroxy-3-methyl-2-oxobutanoic acid => (R)-2,3-Dihydroxy-3-methylbutanoate. (R)-2,3-Dihydroxy-3-methylbutanoate + NADP+ <=> 3-Hydroxy-3-methyl-2-oxobutanoic acid + NADPH + H+ (R04440, EC 1.1.1.86). Catalysed by ketol-acid reductoisomerase: THSYN_25715.
- Alternative to steps 2-3: (S)-2-Acetolactate => (R)-2,3-Dihydroxy-3-methylbutanoate. (R)-2,3-Dihydroxy-3-methylbutanoate + NADP+ <=> (S)-2-Acetolactate + NADPH + H+ (R04439, EC 1.1.1.86). Catalysed by ketol-acid reductoisomerase: THSYN_25715.
(4) (R)-2,3-Dihydroxy-3-methylbutanoate => 3-Methyl-2-oxobutanoic acid. (R)-2,3-Dihydroxy-3-methylbutanoate <=> 3-Methyl-2-oxobutanoic acid + H2O (R04441, EC 4.2.1.9). Catalysed by dihydroxy-acid dehydratase: THSYN_11730.
(5) 3-Methyl-2-oxobutanoic acid <=> L-Valine. L-Valine + 2-Oxoglutarate <=> 3-Methyl-2-oxobutanoic acid + L-Glutamate (R01214, EC 2.6.1.42). Catalysed by branched-chain amino acid aminotransferase: THSYN_02610.
(6) New starting compound: 2-Oxobutanoate => (S)-2-Aceto-2-hydroxybutanoate. Pyruvate + 2-Oxobutanoate <=> (S)-2-Aceto-2-hydroxybutanoate + CO2 (R08648, EC 2.2.1.6). Catalysed by acetolactate synthase I/II/III large subunit: THSYN_11060, THSYN_25725, THSYN_27935; acetolactate synthase I/III small subunit: THSYN_25720.
(7) (S)-2-Aceto-2-hydroxybutanoate <=> (R)-3-Hydroxy-3-methyl-2-oxopentanoate (R05069, EC 1.1.1.86). Catalysed by ketol-acid reductoisomerase: THSYN_25715.
(8) (R)-3-Hydroxy-3-methyl-2-oxopentanoate => (R)-2,3-Dihydroxy-3-methylpentanoate. (R)-2,3-Dihydroxy-3-methylpentanoate + NADP+ <=> (R)-3-Hydroxy-3-methyl-2-oxopentanoate + NADPH + H+ (R05068, EC 1.1.1.86). Catalysed by ketol-acid reductoisomerase: THSYN_25715.
(9) (R)-2,3-Dihydroxy-3-methylpentanoate => (S)-3-Methyl-2-oxopentanoic acid. (R)-2,3-Dihydroxy-3-methylpentanoate <=> (S)-3-Methyl-2-oxopentanoic acid + H2O (R05070, EC 4.2.1.9). Catalysed by dihydroxy-acid dehydratase: THSYN_11730.
(10) (S)-3-Methyl-2-oxopentanoic acid <=> L-Isoleucine. L-Isoleucine + 2-Oxoglutarate <=> (S)-3-Methyl-2-oxopentanoic acid + L-Glutamate (R02199, EC 2.6.1.42). Catalysed by branched-chain amino acid aminotransferase: THSYN_02610.

Citrate cycle, first carbon oxidation, oxaloacetate => 2-oxoglutarate (module M00010, complete in this genome):
(1) Oxaloacetate + Acetyl-CoA => Citrate. Citrate + CoA <=> Acetyl-CoA + H2O + Oxaloacetate (R00351, EC 2.3.3.1, 2.3.3.5). Catalysed by citrate synthase: THSYN_12620; 2-methylcitrate synthase: THSYN_00365.
(2) Citrate => Isocitrate. Citrate <=> cis-Aconitate + H2O (R01325, EC 4.2.1.3). Catalysed by aconitate hydratase 2 / 2-methylisocitrate dehydratase: THSYN_10410. Then: Isocitrate <=> cis-Aconitate + H2O (R01900, EC 4.2.1.3). Catalysed by aconitate hydratase 2 / 2-methylisocitrate dehydratase: THSYN_10410. Alternatively: Citrate <=> Isocitrate (R01324, EC 4.2.1.3). Catalysed by aconitate hydratase 2 / 2-methylisocitrate dehydratase: THSYN_10410.
(3) Isocitrate => 2-Oxoglutarate. Isocitrate + NADP+ <=> Oxalosuccinate + NADPH + H+ (R01899, EC 1.1.1.42). Catalysed by isocitrate dehydrogenase: THSYN_03915. Then: Oxalosuccinate <=> 2-Oxoglutarate + CO2 (R00268, EC 1.1.1.42). Catalysed by isocitrate dehydrogenase: THSYN_03915. Alternatively: Isocitrate + NADP+ <=> 2-Oxoglutarate + CO2 + NADPH + H+ (R00267, EC 1.1.1.42). Catalysed by isocitrate dehydrogenase: THSYN_03915.

Ornithine biosynthesis, glutamate => ornithine (module M00028, complete in this genome):
(1) L-Glutamate => N-Acetyl-L-glutamate. Acetyl-CoA + L-Glutamate <=> CoA + N-Acetyl-L-glutamate (R00259, EC 2.3.1.1). Catalysed by glutamate N-acetyltransferase / amino-acid N-acetyltransferase: THSYN_03430; amino-acid N-acetyltransferase: THSYN_00900.
(2) N-Acetyl-L-glutamate => N-Acetyl-L-glutamate 5-phosphate. ATP + N-Acetyl-L-glutamate <=> ADP + N-Acetyl-L-glutamate 5-phosphate (R02649, EC 2.7.2.8). Catalysed by acetylglutamate kinase: THSYN_20565.
(3) N-Acetyl-L-glutamate 5-phosphate => N-Acetyl-L-glutamate 5-semialdehyde. N-Acetyl-L-glutamate 5-semialdehyde + Orthophosphate + NADP+ <=> N-Acetyl-L-glutamate 5-phosphate + NADPH + H+ (R03443, EC 1.2.1.38). Catalysed by N-acetyl-gamma-glutamyl-phosphate reductase: THSYN_03850.
(4) N-Acetyl-L-glutamate 5-semialdehyde => N-Acetylornithine. N-Acetylornithine + 2-Oxoglutarate <=> N-Acetyl-L-glutamate 5-semialdehyde + L-Glutamate (R02283, EC 2.6.1.11). Catalysed by acetylornithine/N-succinyldiaminopimelate aminotransferase: THSYN_06100.
(5) N-Acetylornithine => L-Ornithine. N-Acetylornithine + H2O <=> Acetate + L-Ornithine (R00669, EC 3.5.1.16). Catalysed by acetylornithine deacetylase: THSYN_11245. Alternatively: N-Acetylornithine + L-Glutamate <=> L-Ornithine + N-Acetyl-L-glutamate (R02282, EC 2.3.1.35). Catalysed by glutamate N-acetyltransferase / amino-acid N-acetyltransferase: THSYN_03430.

Isoleucine biosynthesis, pyruvate => 2-oxobutanoate (module M00535, complete in this genome):
(1) Pyruvate => (R)-2-Methylmalate. Acetyl-CoA + Pyruvate + H2O <=> (R)-2-Methylmalate + CoA (R07399, EC 2.3.3.21). Catalysed by (R)-citramalate synthase: THSYN_23550.
(2) (R)-2-Methylmalate => 2-Methylmaleate. (R)-2-Methylmalate <=> 2-Methylmaleate + H2O (R03896, EC 4.2.1.35). Catalysed by 3-isopropylmalate/(R)-2-methylmalate dehydratase large subunit: THSYN_10785; 3-isopropylmalate/(R)-2-methylmalate dehydratase small subunit: THSYN_10790.
(3) 2-Methylmaleate => D-erythro-3-Methylmalate. 2-Methylmaleate + H2O <=> D-erythro-3-Methylmalate (R03898, EC 4.2.1.35). Catalysed by 3-isopropylmalate/(R)-2-methylmalate dehydratase large subunit: THSYN_10785; 3-isopropylmalate/(R)-2-methylmalate dehydratase small subunit: THSYN_10790.
(4) D-erythro-3-Methylmalate => 2-Oxobutanoate. 2-Oxobutanoate + CO2 + NADH + H+ <=> D-erythro-3-Methylmalate + NAD+ (R00994, EC 1.1.1.85). Catalysed by 3-isopropylmalate dehydrogenase: THSYN_10795.

Leucine biosynthesis, 2-oxoisovalerate => 2-oxoisocaproate (module M00432, complete in this genome):
(1) 3-Methyl-2-oxobutanoic acid + Acetyl-CoA => alpha-Isopropylmalate. alpha-Isopropylmalate + CoA <=> Acetyl-CoA + 3-Methyl-2-oxobutanoic acid + H2O (R01213, EC 2.3.3.13). Catalysed by 2-isopropylmalate synthase: THSYN_05950, THSYN_06550.
(2) alpha-Isopropylmalate => (2R,3S)-3-Isopropylmalate. alpha-Isopropylmalate <=> 2-Isopropylmaleate + H2O (R03968, EC 4.2.1.33). Catalysed by 3-isopropylmalate/(R)-2-methylmalate dehydratase large subunit: THSYN_10785; 3-isopropylmalate/(R)-2-methylmalate dehydratase small subunit: THSYN_10790. Then: (2R,3S)-3-Isopropylmalate <=> 2-Isopropylmaleate + H2O (R04001, EC 4.2.1.33). Catalysed by 3-isopropylmalate/(R)-2-methylmalate dehydratase large subunit: THSYN_10785; 3-isopropylmalate/(R)-2-methylmalate dehydratase small subunit: THSYN_10790.
(3) (2R,3S)-3-Isopropylmalate => 4-Methyl-2-oxopentanoate. (2R,3S)-3-Isopropylmalate + NAD+ <=> (2S)-2-Isopropyl-3-oxosuccinate + NADH + H+ (R04426, EC 1.1.1.85). Catalysed by 3-isopropylmalate dehydrogenase: THSYN_10795. Then: 4-Methyl-2-oxopentanoate + CO2 <=> (2S)-2-Isopropyl-3-oxosuccinate (R01652). Non-enzymatic.

Pyruvate oxidation, pyruvate => acetyl-CoA (module M00307, complete in this genome):
(1) Pyruvate + Thiamin diphosphate => 2-(alpha-Hydroxyethyl)thiamine diphosphate. Pyruvate + Thiamin diphosphate <=> 2-(alpha-Hydroxyethyl)thiamine diphosphate + CO2 (R00014, EC 1.2.4.1, 2.2.1.6). Catalysed by pyruvate dehydrogenase E1 component: THSYN_01165; acetolactate synthase I/II/III large subunit: THSYN_11060, THSYN_25725, THSYN_27935; acetolactate synthase I/III small subunit: THSYN_25720.
(2) 2-(alpha-Hydroxyethyl)thiamine diphosphate + Enzyme N6-(lipoyl)lysine <=> [Dihydrolipoyllysine-residue acetyltransferase] S-acetyldihydrolipoyllysine + Thiamin diphosphate (R03270, EC 1.2.4.1). Catalysed by pyruvate dehydrogenase E1 component: THSYN_01165.
(3) [Dihydrolipoyllysine-residue acetyltransferase] S-acetyldihydrolipoyllysine => Acetyl-CoA + Enzyme N6-(dihydrolipoyl)lysine. Acetyl-CoA + Enzyme N6-(dihydrolipoyl)lysine <=> CoA + [Dihydrolipoyllysine-residue acetyltransferase] S-acetyldihydrolipoyllysine (R02569, EC 2.3.1.12). Catalysed by pyruvate dehydrogenase E2 component (dihydrolipoyllysine-residue acetyltransferase): THSYN_01160.
- Alternative to steps 1-3: Pyruvate => Acetyl-CoA. Pyruvate + CoA + NAD+ <=> Acetyl-CoA + CO2 + NADH + H+ (R00209, EC 1.2.1.104). Catalysed by pyruvate dehydrogenase E1 component: THSYN_01165; dihydrolipoyl dehydrogenase: THSYN_19235; pyruvate dehydrogenase E2 component (dihydrolipoyllysine-residue acetyltransferase): THSYN_01160. Alternatively: 2 Reduced ferredoxin + Acetyl-CoA + CO2 + 2 H+ <=> 2 Oxidized ferredoxin + Pyruvate + CoA (R01196, EC 1.2.7.1). Catalysed by pyruvate ferredoxin oxidoreductase alpha subunit: porA (THSYN_07080); pyruvate ferredoxin oxidoreductase beta subunit: THSYN_07085; pyruvate ferredoxin oxidoreductase gamma subunit: THSYN_07075; pyruvate-ferredoxin/flavodoxin oxidoreductase: THSYN_04340. Alternatively: Pyruvate + CoA + Oxidized flavodoxin <=> Acetyl-CoA + CO2 + Reduced flavodoxin (R10866, EC 1.2.8.1). Catalysed by pyruvate-ferredoxin/flavodoxin oxidoreductase: THSYN_04340.
(4) Enzyme N6-(dihydrolipoyl)lysine => Enzyme N6-(lipoyl)lysine. Enzyme N6-(dihydrolipoyl)lysine + NAD+ <=> Enzyme N6-(lipoyl)lysine + NADH + H+ (R07618, EC 1.8.1.4). Catalysed by dihydrolipoyl dehydrogenase: THSYN_19235.

Further reactions:
- L-Aspartate => 4-Phospho-L-aspartate. ATP + L-Aspartate <=> ADP + 4-Phospho-L-aspartate (R00480, EC 2.7.2.4). Catalysed by aspartate kinase: THSYN_27800.
- 4-Phospho-L-aspartate => L-Aspartate 4-semialdehyde. L-Aspartate 4-semialdehyde + Orthophosphate + NADP+ <=> 4-Phospho-L-aspartate + NADPH + H+ (R02291, EC 1.2.1.11). Catalysed by aspartate-semialdehyde dehydrogenase: THSYN_10800.
- 2-Oxoglutarate <=> L-Glutamate. L-Alanine + 2-Oxoglutarate <=> Pyruvate + L-Glutamate (R00258, EC 2.6.1.2). Catalysed by alanine-synthesizing transaminase: THSYN_11860.
- Links 2-Oxoglutarate + L-Phenylalanine and L-Glutamate + Phenylpyruvate. L-Phenylalanine + 2-Oxoglutarate <=> Phenylpyruvate + L-Glutamate (R00694, EC 2.6.1.1). Catalysed by aspartate aminotransferase: THSYN_18730.
- Links 2-Oxoglutarate + L-Tyrosine and L-Glutamate + 3-(4-Hydroxyphenyl)pyruvate. L-Tyrosine + 2-Oxoglutarate <=> 3-(4-Hydroxyphenyl)pyruvate + L-Glutamate (R00734, EC 2.6.1.1). Catalysed by aspartate aminotransferase: THSYN_18730.
- 2-Oxoglutarate => Succinyl-CoA. 2-Oxoglutarate + CoA + NAD+ <=> Succinyl-CoA + CO2 + NADH + H+ (R08549, EC 1.2.1.105). Catalysed by 2-oxoglutarate dehydrogenase E1 component: THSYN_28440; dihydrolipoyl dehydrogenase: THSYN_19235; 2-oxoglutarate dehydrogenase E2 component (dihydrolipoamide succinyltransferase): THSYN_28435.
- 2-Oxoadipate => Glutaryl-CoA. 2-Oxoadipate + CoA + NAD+ <=> Glutaryl-CoA + CO2 + NADH + H+ (R01933, EC 1.2.1.-). Catalysed by dihydrolipoyl dehydrogenase: THSYN_19235; 2-oxoglutarate dehydrogenase E2 component (dihydrolipoamide succinyltransferase): THSYN_28435.
- 3-Methyl-2-oxobutanoic acid => 2-Methylpropanoyl-CoA. 3-Methyl-2-oxobutanoic acid + CoA + NAD+ <=> 2-Methylpropanoyl-CoA + CO2 + NADH + H+ (R01210, EC 1.2.1.25). Catalysed by dihydrolipoyl dehydrogenase: THSYN_19235.
- 2-Oxobutanoate => Propanoyl-CoA. 2 Oxidized ferredoxin + 2-Oxobutanoate + CoA <=> 2 Reduced ferredoxin + Propanoyl-CoA + CO2 + 2 H+ (R01199, EC 1.2.7.1). Catalysed by pyruvate ferredoxin oxidoreductase alpha subunit: porA; pyruvate ferredoxin oxidoreductase beta subunit: THSYN_07085; pyruvate ferredoxin oxidoreductase gamma subunit: THSYN_07075.
- 2-Oxobutanoate <=> (S)-2-Aminobutanoate. (S)-2-Aminobutanoate + 2-Oxoglutarate <=> 2-Oxobutanoate + L-Glutamate (R10991, EC 2.6.1.42). Catalysed by branched-chain amino acid aminotransferase: THSYN_02610.
- (S)-3-Methyl-2-oxopentanoic acid => (S)-2-Methylbutanoyl-CoA. (S)-3-Methyl-2-oxopentanoic acid + CoA + NAD+ <=> (S)-2-Methylbutanoyl-CoA + CO2 + NADH + H+ (R03171, EC 1.2.1.25). Catalysed by dihydrolipoyl dehydrogenase: THSYN_19235.
- Oxaloacetate <=> L-Aspartate. L-Aspartate + 2-Oxoglutarate <=> Oxaloacetate + L-Glutamate (R00355, EC 2.6.1.1). Catalysed by aspartate aminotransferase: THSYN_18730.
- alpha-Isopropylmalate => (2R,3S)-3-Isopropylmalate. (2R,3S)-3-Isopropylmalate <=> alpha-Isopropylmalate (R10170, EC 4.2.1.33). Catalysed by 3-isopropylmalate/(R)-2-methylmalate dehydratase large subunit: THSYN_10785; 3-isopropylmalate/(R)-2-methylmalate dehydratase small subunit: THSYN_10790.
- (2R,3S)-3-Isopropylmalate => 4-Methyl-2-oxopentanoate. (2R,3S)-3-Isopropylmalate + NAD+ <=> 4-Methyl-2-oxopentanoate + CO2 + NADH + H+ (R10052, EC 1.1.1.85). Catalysed by 3-isopropylmalate dehydrogenase: THSYN_10795.
- 4-Methyl-2-oxopentanoate <=> L-Leucine. L-Leucine + 2-Oxoglutarate <=> 4-Methyl-2-oxopentanoate + L-Glutamate (R01090, EC 2.6.1.42). Catalysed by branched-chain amino acid aminotransferase: THSYN_02610.
- 4-Methyl-2-oxopentanoate => 3-Methylbutanoyl-CoA. 4-Methyl-2-oxopentanoate + CoA + NAD+ <=> 3-Methylbutanoyl-CoA + CO2 + NADH + H+ (R01651, EC 1.2.1.25). Catalysed by dihydrolipoyl dehydrogenase: THSYN_19235.
- 2-(2'-Methylthio)ethylmalic acid <=> 3-(2'-Methylthio)ethylmalic acid (R08620, EC 4.2.1.170). Catalysed by 3-isopropylmalate/(R)-2-methylmalate dehydratase large subunit: THSYN_10785.
- Links 2-Oxo-5-methylthiopentanoic acid and Homomethionine. 2-Oxo-5-methylthiopentanoic acid + L-Amino acid <=> Homomethionine + 2-Oxo acid (R08622, EC 2.6.1.-). Catalysed by branched-chain amino acid aminotransferase: THSYN_02610.
- 2-(3'-Methylthio)propylmalic acid <=> 3-(3'-Methylthio)propylmalic acid (R08624, EC 4.2.1.170). Catalysed by 3-isopropylmalate/(R)-2-methylmalate dehydratase large subunit: THSYN_10785.
- Links 2-Oxo-6-methylthiohexanoic acid and Dihomomethionine. 2-Oxo-6-methylthiohexanoic acid + L-Amino acid <=> Dihomomethionine + 2-Oxo acid (R08626, EC 2.6.1.-). Catalysed by branched-chain amino acid aminotransferase: THSYN_02610.
- 2-(4'-Methylthio)butylmalic acid <=> 3-(4'-Methylthio)butylmalic acid (R08628, EC 4.2.1.170). Catalysed by 3-isopropylmalate/(R)-2-methylmalate dehydratase large subunit: THSYN_10785.
- 2-(5'-Methylthio)pentylmalic acid <=> 3-(5'-Methylthio)pentylmalic acid (R08634, EC 4.2.1.170). Catalysed by 3-isopropylmalate/(R)-2-methylmalate dehydratase large subunit: THSYN_10785.
- 2-(6'-Methylthio)hexylmalic acid <=> 3-(6'-Methylthio)hexylmalic acid (R08641, EC 4.2.1.170). Catalysed by 3-isopropylmalate/(R)-2-methylmalate dehydratase large subunit: THSYN_10785.
- 2-(7'-Methylthio)heptylmalic acid <=> 3-(7'-Methylthio)heptylmalic acid (R08645, EC 4.2.1.170). Catalysed by 3-isopropylmalate/(R)-2-methylmalate dehydratase large subunit: THSYN_10785.

Modules complete in this genome:
- Valine/isoleucine biosynthesis, pyruvate => valine / 2-oxobutanoate => isoleucine (M00019)
- Ornithine biosynthesis, glutamate => ornithine (M00028)
- Citrate cycle, first carbon oxidation, oxaloacetate => 2-oxoglutarate (M00010)
- Citrate cycle, second carbon oxidation, 2-oxoglutarate => oxaloacetate (M00011)
- Isoleucine biosynthesis, pyruvate => 2-oxobutanoate (M00535)
- Leucine biosynthesis, 2-oxoisovalerate => 2-oxoisocaproate (M00432)
- Pyruvate oxidation, pyruvate => acetyl-CoA (M00307)
